Cupriavidus_necator_Comp2GPR (vttresearch/Comp2GPR): Purine catabolism
Organism: Cupriavidus necator
4 reactions and 7 genes.
The model file names no subsystems; reactions are grouped by the subsystem or pathway that their identifiers have in BiGG, VMH, KEGG or MetaCyc, so a group may be only a fragment of its pathway.

reaction | equation | compartment | EC | gene rule | PMID
AMP_DEPHOSPHORYLATION_RXN: AMP-DEPHOSPHORYLATION-RXN | H2O + AMP -> adenosine + phosphate | cytosol | 3.1.3.5 | h16_A3563 [H16_A3563] | -
ADENPRIBOSYLTRAN_RXN: ADENPRIBOSYLTRAN-RXN | 5-phospho-α-D-ribose 1-diphosphate + adenine -> diphosphate + AMP | cytosol | 2.4.2.7 | apt [H16_A0395] | -
RXN0_901: RXN0-901 | NAD+ + H2O + xanthine <-> urate + H+ + NADH | cytosol | 1.17.1.4 | (xdhC2 [H16_B1896] and xdhA2 [H16_B1897] and xdhB2 [H16_B1898]) or xdhB1 [H16_A1016] | -
INORGPYROPHOSPHAT_RXN: INORGPYROPHOSPHAT-RXN | H2O + diphosphate <-> H+ + 2 phosphate | cytosol | 3.6.1.1 | ppa [H16_A0746] | -

Genes: h16_A3563, apt, xdhC2, xdhA2, xdhB2, xdhB1, ppa